iCW773 (notblank/sys-Bio-Cobra): Purine and Pyrimidine Biosynthesis
Organism: Corynebacterium glutamicum ATCC 13032
23 reactions and 23 genes.
The model file names no subsystems; reactions are grouped by the subsystem or pathway that their identifiers have in BiGG, VMH, KEGG or MetaCyc, so a group may be only a fragment of its pathway.

reaction | equation | compartment | EC | gene rule | PMID
aspartate carbamoyltransferase | L-Aspartate + Carbamoyl phosphate => N-Carbamoyl-L-aspartate + H+ + Phosphate | cytosol | 2.1.3.2 | cg1816 | -
dihydroorotase | (S)-Dihydroorotate + H2O <=> N-Carbamoyl-L-aspartate + H+ | cytosol | 3.5.2.3 | cg1816 | -
CTP synthase (glutamine) | ATP + L-Glutamine + H2O + UTP => ADP + CTP + L-Glutamate + 2 H+ + Phosphate | cytosol | 6.3.4.2 | cg1606 | -
dihydoorotic acid dehydrogenase (quinone8) | (S)-Dihydroorotate + Ubiquinone-8 => Orotate + Ubiquinol-8 | cytosol | - | cg1713 | -
orotate phosphoribosyltransferase | Orotidine 5'-phosphate + Diphosphate <=> Orotate + 5-Phospho-alpha-D-ribose 1-diphosphate | cytosol | 2.4.2.10 | cg3071 | -
glutamine phosphoribosyldiphosphate amidotransferase | L-Glutamine + H2O + 5-Phospho-alpha-D-ribose 1-diphosphate => L-Glutamate + Diphosphate + 5-Phospho-beta-D-ribosylamine | cytosol | 2.4.2.14 | cg2857 | -
phosphoribosylglycinamide synthase | ATP + Glycine + 5-Phospho-beta-D-ribosylamine => ADP + N1-(5-Phospho-D-ribosyl)glycinamide + H+ + Phosphate | cytosol | 6.3.4.13 | cg2878 | -
phosphoribosylglycinamide formyltransferase | 10-Formyltetrahydrofolate + N1-(5-Phospho-D-ribosyl)glycinamide <=> N2-Formyl-N1-(5-phospho-D-ribosyl)glycinamide + H+ + 5,6,7,8-Tetrahydrofolate | cytosol | 2.1.2.2 | cg0983 and cg3054 | -
phosphoribosylformylglycinamidine synthase | ATP + N2-Formyl-N1-(5-phospho-D-ribosyl)glycinamide + L-Glutamine + H2O => ADP + 2-(Formamido)-N1-(5-phospho-D-ribosyl)acetamidine + L-Glutamate + H+ + Phosphate | cytosol | 6.3.5.3 | cg2862 and cg2863 and cg2865 | -
phosphoribosylaminoimidazole synthase | ATP + 2-(Formamido)-N1-(5-phospho-D-ribosyl)acetamidine => ADP + 5-amino-1-(5-phospho-D-ribosyl)imidazole + 2 H+ + Phosphate | cytosol | 6.3.3.1 | cg2856 | -
phosphoribosylaminoimidazole carboxylase | 5-amino-1-(5-phospho-D-ribosyl)imidazole + ATP + Bicarbonate => 5-phosphoribosyl-5-carboxyaminoimidazole + ADP + H+ + Phosphate | cytosol | 6.3.4.18 | cg0816 | -
phosphoribosylaminoimidazole carboxylase (mutase rxn) | 5-phosphoribosyl-5-carboxyaminoimidazole => 5-amino-1-(5-phospho-D-ribosyl)imidazole-4-carboxylate | cytosol | 5.4.99.18 | cg0820 | -
phosphoribosylaminoimidazolesuccinocarboxamide synthase | 5-amino-1-(5-phospho-D-ribosyl)imidazole-4-carboxylate + L-Aspartate + ATP => (S)-2-[5-Amino-1-(5-phospho-D-ribosyl)imidazole-4-carboxamido]succinate + ADP + H+ + Phosphate | cytosol | 6.3.2.6 | cg2874 | -
adenylosuccinate lyase | (S)-2-[5-Amino-1-(5-phospho-D-ribosyl)imidazole-4-carboxamido]succinate => 5-Amino-1-(5-Phospho-D-ribosyl)imidazole-4-carboxamide + Fumarate | cytosol | 4.3.2.2 | cg2876 | -
phosphoribosylaminoimidazolecarboxamide formyltransferase | 10-Formyltetrahydrofolate + 5-Amino-1-(5-Phospho-D-ribosyl)imidazole-4-carboxamide => 5-Formamido-1-(5-phospho-D-ribosyl)imidazole-4-carboxamide + 5,6,7,8-Tetrahydrofolate | cytosol | 2.1.2.3 | cg0984 | -
IMP cyclohydrolase | 5-Formamido-1-(5-phospho-D-ribosyl)imidazole-4-carboxamide => H2O + IMP | cytosol | 2.1.2.3, 3.5.4.10 | - | -
adenylosuccinate synthase | L-Aspartate + GTP + IMP => N6-(1,2-Dicarboxyethyl)-AMP + GDP + 2 H+ + Phosphate | cytosol | 6.3.4.4 | cg3063 | -
adenylsuccinate lyase | N6-(1,2-Dicarboxyethyl)-AMP => AMP + Fumarate | cytosol | 4.3.2.2 | cg2876 | -
IMP dehydrogenase | H2O + IMP + NAD+ => H+ + NADH + Xanthosine 5'-phosphate | cytosol | 1.1.1.205 | cg0699 and cg0700 and cg2964 | -
GMP synthase | ATP + L-Glutamine + H2O + Xanthosine 5'-phosphate => AMP + L-Glutamate + GMP + 2 H+ + Diphosphate | cytosol | 6.3.5.2 | cg0703 | -
GAR transformylase-T | ATP + Formate + N1-(5-Phospho-D-ribosyl)glycinamide => ADP + N2-Formyl-N1-(5-phospho-D-ribosyl)glycinamide + H+ + Phosphate | cytosol | 2.1.2, 2.1.2.- | - | -
dihydroorotic acid (menaquinone-8) | (S)-Dihydroorotate + Menaquinone 8 => Menaquinol 8 + Orotate | cytosol | - | cg1713 | -
orotidine-5'-phosphate decarboxylase | H+ + Orotidine 5'-phosphate => CO2 + UMP | cytosol | 4.1.1.23 | cg1812 | -

Genes: cg2876, cg3063, cg0984, cg0816, cg0820, cg1816, cg1606, cg1713, cg0983, cg3054, cg2857, cg0703, cg0699, cg0700, cg2964, cg1812, cg3071, cg2878, cg2856, cg2874, cg2862, cg2863, cg2865